Dipeptidases in Saccharomyces cerevisiae S288C
Subsystem of Model Exported from COBRA Toolbox (hongzhonglu/yeast_GEM_multi_omics_analysis), a genome-scale metabolic model of Saccharomyces cerevisiae S288C. It holds 12 reactions and 3 genes.

1. Methionine aminopeptidase 2 (MAP 2) (MetAP 2) (EC 3.4.11.18) (Peptidase M)
   H2O + Met-Ala <-> L-methionine + L-alanine  (cytoplasm)
   Genes: MAP2 or MAP1
   Note: added after new annotation (PR #142)

2. Vacuolar aminopeptidase 1 (EC 3.4.11.22) (Aminopeptidase yscI) (Leucine aminopeptidase IV) (LAPIV) (Lysosomal aminopeptidase III) (Polypeptidase) (Vacuolar aminopeptidase I)
   H2O + Ala-Gly <-> L-alanine + L-glycine  (cytoplasm)
   Genes: APE1
   Note: added after new annotation (PR #142)

3. Vacuolar aminopeptidase 1 (EC 3.4.11.22) (Aminopeptidase yscI) (Leucine aminopeptidase IV) (LAPIV) (Lysosomal aminopeptidase III) (Polypeptidase) (Vacuolar aminopeptidase I)
   H2O + Ala-Leu <-> L-leucine + L-alanine  (cytoplasm)
   Genes: APE1
   Note: added after new annotation (PR #142)

4. dipeptidase
   H2O + Gly-Met -> L-methionine + L-glycine  (cytoplasm)

5. dipeptidase
   H2O + Ala-Asp -> L-aspartate + L-alanine  (cytoplasm)

6. L-alanyl-gamma-L-glutamate peptidase
   H2O + Ala-Glu -> L-glutamate + L-alanine  (cytoplasm)

7. cytosol nonspecific dipeptidase
   H2O + Ala-Gln -> L-glutamine + L-alanine  (cytoplasm)

8. Cytosol non-specific dipeptidase
   H2O + Ala-His -> L-histidine + L-alanine  (cytoplasm)

9. Cytosol non-specific dipeptidase
   H2O + Ala-Thr -> L-alanine + L-threonine  (cytoplasm)

10. Cytosol non-specific dipeptidase
   H2O + Gly-Asn -> L-asparagine + L-glycine  (cytoplasm)

11. Cytosol non-specific dipeptidase
   H2O + Gly-Gln -> L-glutamine + L-glycine  (cytoplasm)

12. cytosol nonspecific dipeptidase
   H2O + Gly-Glu -> L-glutamate + L-glycine  (cytoplasm)